One subsystem of AGORA2 Streptococcus pneumoniae GA07228, a genome-scale metabolic model of Streptococcus pneumoniae GA07228, version 2.01: 6 reactions and 5 genes.

1. L-arabinitol:NADP oxidoreductase, EC 1.1.1.21
   L-arabinitol + NADP+ <=> L-arabinose + H+ + NADPH  (cytosol)
   Genes: SPAR13_RS09740

2. L-arabinose isomerase, EC 5.3.1.4
   L-arabinose <=> L-Ribulose  (cytosol)

3. 2-dehydro-3-deoxygluconokinase, EC 2.7.1.178, 2.7.1.45
   2-Dehydro-3-deoxy-D-gluconate + ATP => 2-Dehydro-3-deoxy-D-gluconate 6-phosphate + ADP + H+  (cytosol)
   Genes: SPAR13_RS04840

4. L-ribulose-5-phosphate 3-epimerase, EC 5.1.3.22, 5.-.-.-
   L-Ribulose 5-phosphate <=> L-Xylulose 5-phosphate  (cytosol)
   Genes: 760754.3.1516_38.peg or 760754.3.1862_38.peg

5. L-ribulose-phosphate 4-epimerase, EC 5.1.3.4
   L-Ribulose 5-phosphate <=> D-xylulose 5-phosphate(2-)  (cytosol)
   Genes: SPAR13_RS12545

6. xylose isomerase, EC 5.3.1.5
   aldehydo-D-xylose <=> D-xylulose  (cytosol)

Genes: SPAR13_RS09740, SPAR13_RS04840, 760754.3.1516_38.peg, 760754.3.1862_38.peg, SPAR13_RS12545

Subsystem: Pentose and glucuronate interconversions